ArabidopsisCoreModel (emilpaulitz/PCM): proline synthesis
Organism: Arabidopsis thaliana
10 reactions and 7 genes.

- H+ + H2O + L-Arginine => L-Ornithine + Urea in the mitochondrion. Arginase_m (EC 3.5.3.1), encoded by ARGAH1 [AT4G08900] or ARGAH2 [AT4G08870].
- 2-Oxoglutarate + L-Ornithine <=> L-Glutamate + Glutamate 5-semialdehyde in the mitochondrion. Orn aminotransferase (EC 2.6.1.13), encoded by DELTA-OAT [AT5G46180].
- Glutamate 5-semialdehyde => H+ + H2O + 1-Pyrroline-5-carboxylate in the mitochondrion. spontaneous, no gene assigned.
- ATP + L-Glutamate => ADP + Glutamate 5-phosphate in the mitochondrion. Glu kinase (EC 2.7.2.11), encoded by P5CS1 [AT2G39800] or P5CS2 [AT3G55610].
- H+ + NADPH + Glutamate 5-phosphate => Orthophosphate + NADP+ + Glutamate 5-semialdehyde in the mitochondrion. GluSeA dehydrogenase (EC 1.2.1.41), encoded by P5CS2 [AT3G55610] or P5CS1 [AT2G39800].
- H+ + H2O + Urea => CO2 + 2 Ammonia in the mitochondrion. Urease_m (EC 3.5.1.5), encoded by URE [AT1G67550].
- ATP + L-Glutamate => ADP + Glutamate 5-phosphate in the cytosol. Glu kinase (EC 2.7.2.11), encoded by P5CS1 [AT2G39800] or P5CS2 [AT3G55610].
- NADPH + Glutamate 5-phosphate => Orthophosphate + NADP+ + Glutamate 5-semialdehyde in the cytosol. GluSeA dehydrogenase (EC 1.2.1.41), encoded by P5CS2 [AT3G55610] or P5CS1 [AT2G39800].
- Glutamate 5-semialdehyde => H+ + H2O + 1-Pyrroline-5-carboxylate in the cytosol. spontaneous, no gene assigned.
- H+ + NADH + 1-Pyrroline-5-carboxylate => NAD+ + L-Proline in the cytosol. P5C reductase (EC 1.5.1.2), encoded by P5CR [AT5G14800].